Organism: Rattus norvegicus
Category: Metabolic
Propagated by homology from PW025590

Reactions among these elements:
1. Dihydroxyacetone phosphate + NADH => Glycerol 3-phosphate + NAD; enzyme: Glycerol-3-phosphate dehydrogenase [NAD(+)], cytoplasmic
2. γ-Linolenoyl-CoA + Glycerol 3-phosphate => Coenzyme A + LysoPA(18:3(6Z,9Z,12Z)/0:0); enzyme: Glycerol-3-phosphate acyltransferase (Gpat2)
3. LysoPA(18:3(6Z,9Z,12Z)/0:0) + Docosahexaenoyl-CoA => Coenzyme A + PA(18:3(6Z,9Z,12Z)/22:6(4Z,7Z,10Z,13Z,16Z,19Z)); enzyme: 1-Acyl-sn-glycerol-3-phosphate acyltransferase
4. PA(18:3(6Z,9Z,12Z)/22:6(4Z,7Z,10Z,13Z,16Z,19Z)) + Water => DG(18:3(6Z,9Z,12Z)/22:6(4Z,7Z,10Z,13Z,16Z,19Z)/0:0) + Phosphate; enzyme: Phosphatidate phosphatase
5. DG(18:3(6Z,9Z,12Z)/22:6(4Z,7Z,10Z,13Z,16Z,19Z)/0:0) + α-Linolenoyl-CoA => TG(18:3(6Z,9Z,12Z)/22:6(4Z,7Z,10Z,13Z,16Z,19Z)/18:3(9Z,12Z,15Z)) + Coenzyme A; enzyme: Diacylglycerol O-acyltransferase

Proteins:
Glycerol-3-phosphate dehydrogenase [NAD(+)], cytoplasmic (Gpd1, Q5I0F4)

Metabolites:
Coenzyme A; DG(18:3(6Z,9Z,12Z)/22:6(4Z,7Z,10Z,13Z,16Z,19Z)/0:0); Dihydroxyacetone phosphate; Docosahexaenoyl-CoA; Glycerol 3-phosphate; Hydrogen Ion; LysoPA(18:3(6Z,9Z,12Z)/0:0); NAD; NADH; PA(18:3(6Z,9Z,12Z)/22:6(4Z,7Z,10Z,13Z,16Z,19Z)); Phosphate; TG(18:3(6Z,9Z,12Z)/22:6(4Z,7Z,10Z,13Z,16Z,19Z)/18:3(9Z,12Z,15Z)); Water; α-Linolenoyl-CoA; γ-Linolenoyl-CoA

Description:
A triglyceride (TG, triacylglycerol, TAG, or triacylglyceride) is an ester derived from glycerol and three fatty acids. Triglycerides are the main constituents of body fat in humans and other animals, as well as vegetable fat. They are also present in the blood to enable the bidirectional transference of adipose fat and blood glucose from the liver, and are a major component of human skin oils. (Wikipedia) De novo biosynthesis of triglycerides is also known as the phosphatidic acid pathway, and it is mainly associated with the liver and adipose tissue. All membrane-localized enzymes are coloured dark green in the image. First, dihydroxyacetone phosphate (or glycerone phosphate) from glycolysis is used by the cytosolic enzyme glycerol-3-phosphate dehydrogenase [NAD(+)] to synthesize sn-glycerol 3-phosphate. Second, the mitochondrial outer membrane enzyme glycerol-3-phosphate acyltransferase esterifies an acyl-group to the sn-1 position of sn-glycerol 3-phosphate to form 1-acyl-sn-glycerol 3-phosphate (lysophosphatidic acid or LPA). The next three steps are localized to the endoplasmic reticulum membrane. The enzyme 1-acyl-sn-glycerol-3-phosphate acyltransferase converts LPA into phosphatidic acid (1,2-diacyl-sn-glycerol 3-phosphate) by esterifying an acyl-group to the sn-2 position of the glycerol backbone. Next, magnesium-dependent phosphatidate phosphatase catalyzes the conversion of phosphatidic acid into diacylglycerol. Last, the enzyme diacylglycerol O-acyltransferase synthesizes triacylglycerol from diacylglycerol and a fatty acyl-CoA.

Pathway: De Novo Triacylglycerol Biosynthesis TG(18:3(6Z,9Z,12Z)/22:6(4Z,7Z,10Z,13Z,16Z,19Z)/18:3(9Z,12Z,15Z)) (PW174978)